CMP-legionaminate biosynthesis I in an organism or community that the file does not name
Subsystem of filtered-Reactions.tbl (DriesClose/Validation-PaRMMoSaHN), a genome-scale metabolic model of an organism or community that the file does not name. It holds 3 reactions and 2 genes.

1. L-glutamine:D-fructose-6-phosphate isomerase (deaminating), EC 2.6.1.16, 5.3.1.19
   L-Glutamine + D-fructose-6-phosphate <-> L-Glutamate + D-Glucosamine phosphate  (cytosol)
   Genes: KDHFCO_07875

2. L-glutamine:D-fructose-6-phosphate isomerase (deaminating), EC 2.6.1.16, 5.3.1.19
   L-Glutamine + 6-O-phosphonato-beta-D-fructofuranose <-> L-Glutamate + D-Glucosamine phosphate  (cytosol)
   Genes: KDHFCO_07875

3. D-Glucosamine 1-phosphate 1,6-phosphomutase, EC 5.4.2.10
   D-Glucosamine1-phosphate <-> D-Glucosamine phosphate  (cytosol)
   Genes: KDHFCO_02345